# Biosynthesis of secondary metabolites - Lentibacillus sp. CBA3610 (part 1 of 2)
KEGG pathway lex01110
Organism: Lentibacillus sp. CBA3610 (Prokaryotes > Bacteria > Bacilli > Lentibacillus)
The steps and any description are KEGG's general ones. This genome's genes are matched to them by orthology.
Only part of this genome's gene assignments is listed here.
Class: Pathway map

Riboflavin biosynthesis, plants and bacteria, GTP => riboflavin/FMN/FAD (module M00125, complete in this genome)
1. GTP <=> 2,5-Diamino-6-(5-phospho-D-ribosylamino)pyrimidin-4(3H)-one. GTP + 4 H2O <=> Formate + 2,5-Diamino-6-(5-phospho-D-ribosylamino)pyrimidin-4(3H)-one + 2 Orthophosphate (R00425, EC 3.5.4.25). Catalysed by 3,4-dihydroxy 2-butanone 4-phosphate synthase / GTP cyclohydrolase II: Len3610_19935.
2. 2,5-Diamino-6-(5-phospho-D-ribosylamino)pyrimidin-4(3H)-one <=> 5-Amino-6-(5'-phosphoribosylamino)uracil. 2,5-Diamino-6-(5-phospho-D-ribosylamino)pyrimidin-4(3H)-one + H2O <=> 5-Amino-6-(5'-phosphoribosylamino)uracil + Ammonia (R03459, EC 3.5.4.26). Catalysed by diaminohydroxyphosphoribosylaminopyrimidine deaminase / 5-amino-6-(5-phosphoribosylamino)uracil reductase: ribD (Len3610_19925).
3. 5-Amino-6-(5'-phosphoribosylamino)uracil <=> 5-Amino-6-(5'-phospho-D-ribitylamino)uracil. 5-Amino-6-(5'-phospho-D-ribitylamino)uracil + NADP+ <=> 5-Amino-6-(5'-phosphoribosylamino)uracil + NADPH + H+ (R03458, EC 1.1.1.193). Catalysed by diaminohydroxyphosphoribosylaminopyrimidine deaminase / 5-amino-6-(5-phosphoribosylamino)uracil reductase: ribD.
4. 5-Amino-6-(5'-phospho-D-ribitylamino)uracil <=> 5-Amino-6-(1-D-ribitylamino)uracil. 5-Amino-6-(5'-phospho-D-ribitylamino)uracil + H2O <=> 5-Amino-6-(1-D-ribitylamino)uracil + Orthophosphate (R07280, EC 3.1.3.104). Catalysed by 5-amino-6-(5-phospho-D-ribitylamino)uracil phosphatase: Len3610_02165, Len3610_10560.
5. New starting compound: D-Ribulose 5-phosphate <=> L-3,4-Dihydroxybutan-2-one 4-phosphate. D-Ribulose 5-phosphate <=> L-3,4-Dihydroxybutan-2-one 4-phosphate + Formate (R07281, EC 4.1.99.12). Catalysed by 3,4-dihydroxy 2-butanone 4-phosphate synthase / GTP cyclohydrolase II: Len3610_19935.
6. 5-Amino-6-(1-D-ribitylamino)uracil + L-3,4-Dihydroxybutan-2-one 4-phosphate <=> 6,7-Dimethyl-8-(D-ribityl)lumazine. 5-Amino-6-(1-D-ribitylamino)uracil + L-3,4-Dihydroxybutan-2-one 4-phosphate <=> 6,7-Dimethyl-8-(D-ribityl)lumazine + 2 H2O + Orthophosphate (R04457, EC 2.5.1.78). Catalysed by 6,7-dimethyl-8-ribityllumazine synthase: Len3610_19940.
7. 6,7-Dimethyl-8-(D-ribityl)lumazine <=> Riboflavin. 2 6,7-Dimethyl-8-(D-ribityl)lumazine <=> Riboflavin + 5-Amino-6-(1-D-ribitylamino)uracil (R00066, EC 2.5.1.9). Catalysed by riboflavin synthase: ribE (Len3610_19930).
8. Riboflavin <=> FMN. ATP + Riboflavin <=> ADP + FMN (R00549, EC 2.7.1.26). Catalysed by riboflavin kinase / FMN adenylyltransferase: Len3610_05095.
9. FMN <=> FAD. ATP + FMN <=> Diphosphate + FAD (R00161, EC 2.7.7.2). Catalysed by riboflavin kinase / FMN adenylyltransferase: Len3610_05095.

Valine/isoleucine biosynthesis, pyruvate => valine / 2-oxobutanoate => isoleucine (module M00019, complete in this genome)
1. Pyruvate <=> (S)-2-Acetolactate. (S)-2-Acetolactate + CO2 <=> 2 Pyruvate (R00226, EC 2.2.1.6). Catalysed by acetolactate synthase I/II/III large subunit: Len3610_20005; acetolactate synthase I/III small subunit: ilvN (Len3610_11175).
2. (S)-2-Acetolactate <=> 3-Hydroxy-3-methyl-2-oxobutanoic acid (R05071, EC 1.1.1.86). Catalysed by ketol-acid reductoisomerase: ilvC (Len3610_11170).
3. 3-Hydroxy-3-methyl-2-oxobutanoic acid <=> (R)-2,3-Dihydroxy-3-methylbutanoate. (R)-2,3-Dihydroxy-3-methylbutanoate + NADP+ <=> 3-Hydroxy-3-methyl-2-oxobutanoic acid + NADPH + H+ (R04440, EC 1.1.1.86). Catalysed by ketol-acid reductoisomerase: ilvC.
  Alternative to steps 2-3: (S)-2-Acetolactate => (R)-2,3-Dihydroxy-3-methylbutanoate. (R)-2,3-Dihydroxy-3-methylbutanoate + NADP+ <=> (S)-2-Acetolactate + NADPH + H+ (R04439, EC 1.1.1.86). Catalysed by ketol-acid reductoisomerase: ilvC.
4. (R)-2,3-Dihydroxy-3-methylbutanoate <=> 3-Methyl-2-oxobutanoic acid. (R)-2,3-Dihydroxy-3-methylbutanoate <=> 3-Methyl-2-oxobutanoic acid + H2O (R04441, EC 4.2.1.9). Catalysed by dihydroxy-acid dehydratase: ilvD (Len3610_11185).
5. 3-Methyl-2-oxobutanoic acid <=> L-Valine. Reaction R01214.
6. New starting compound: 2-Oxobutanoate <=> (S)-2-Aceto-2-hydroxybutanoate. Pyruvate + 2-Oxobutanoate <=> (S)-2-Aceto-2-hydroxybutanoate + CO2 (R08648, EC 2.2.1.6). Catalysed by acetolactate synthase I/II/III large subunit: Len3610_20005; acetolactate synthase I/III small subunit: ilvN.
7. (S)-2-Aceto-2-hydroxybutanoate <=> (R)-3-Hydroxy-3-methyl-2-oxopentanoate (R05069, EC 1.1.1.86). Catalysed by ketol-acid reductoisomerase: ilvC.
8. (R)-3-Hydroxy-3-methyl-2-oxopentanoate <=> (R)-2,3-Dihydroxy-3-methylpentanoate. (R)-2,3-Dihydroxy-3-methylpentanoate + NADP+ <=> (R)-3-Hydroxy-3-methyl-2-oxopentanoate + NADPH + H+ (R05068, EC 1.1.1.86). Catalysed by ketol-acid reductoisomerase: ilvC.
9. (R)-2,3-Dihydroxy-3-methylpentanoate <=> (S)-3-Methyl-2-oxopentanoic acid. (R)-2,3-Dihydroxy-3-methylpentanoate <=> (S)-3-Methyl-2-oxopentanoic acid + H2O (R05070, EC 4.2.1.9). Catalysed by dihydroxy-acid dehydratase: ilvD.
10. (S)-3-Methyl-2-oxopentanoic acid <=> L-Isoleucine. Reaction R02199.

Glyoxylate cycle (module M00012, complete in this genome)
1. Acetyl-CoA + Oxaloacetate <=> Citrate. Citrate + CoA <=> Acetyl-CoA + H2O + Oxaloacetate (R00351, EC 2.3.3.5). Catalysed by 2-methylcitrate synthase: citZ (Len3610_08675).
2. Citrate <=> cis-Aconitate. Citrate <=> cis-Aconitate + H2O (R01325, EC 4.2.1.3). Catalysed by aconitate hydratase A / 2-methylisocitrate dehydratase: acnA (Len3610_05405).
3. cis-Aconitate <=> Isocitrate. Isocitrate <=> cis-Aconitate + H2O (R01900, EC 4.2.1.3). Catalysed by aconitate hydratase A / 2-methylisocitrate dehydratase: acnA.
4. Isocitrate <=> Glyoxylate. Isocitrate <=> Succinate + Glyoxylate (R00479, EC 4.1.3.1). Catalysed by isocitrate/methylisocitrate lyase: aceA (Len3610_09785).
5. Acetyl-CoA + Glyoxylate <=> (S)-Malate. (S)-Malate + CoA <=> Acetyl-CoA + H2O + Glyoxylate (R00472, EC 2.3.3.9). Catalysed by malate synthase: Len3610_13060.
6. (S)-Malate <=> Oxaloacetate. (S)-Malate + NAD+ <=> Oxaloacetate + NADH + H+ (R00342, EC 1.1.1.37). Catalysed by malate dehydrogenase: mdh (Len3610_08665).

Shikimate pathway, phosphoenolpyruvate + erythrose-4P => chorismate (module M00022, complete in this genome)
1. Phosphoenolpyruvate + D-Erythrose 4-phosphate <=> 2-Dehydro-3-deoxy-D-arabino-heptonate 7-phosphate. Phosphoenolpyruvate + D-Erythrose 4-phosphate + H2O <=> 2-Dehydro-3-deoxy-D-arabino-heptonate 7-phosphate + Orthophosphate (R01826, EC 2.5.1.54). Catalysed by 3-deoxy-7-phosphoheptulonate synthase / chorismate mutase: aroF (Len3610_09025).
2. 2-Dehydro-3-deoxy-D-arabino-heptonate 7-phosphate <=> 3-Dehydroquinate. Reaction R03083.
3. 3-Dehydroquinate <=> 3-Dehydroshikimate. 3-Dehydroquinate <=> 3-Dehydroshikimate + H2O (R03084, EC 4.2.1.10). Catalysed by 3-dehydroquinate dehydratase II: aroQ (Len3610_06535).
4. 3-Dehydroshikimate <=> Shikimate. Shikimate + NADP+ <=> 3-Dehydroshikimate + NADPH + H+ (R02413, EC 1.1.1.25). Catalysed by shikimate dehydrogenase: aroE (Len3610_07840).
5. Shikimate <=> Shikimate 3-phosphate. Reaction R02412.
6. Shikimate 3-phosphate <=> 5-O-(1-Carboxyvinyl)-3-phosphoshikimate. Phosphoenolpyruvate + Shikimate 3-phosphate <=> Orthophosphate + 5-O-(1-Carboxyvinyl)-3-phosphoshikimate (R03460, EC 2.5.1.19). Catalysed by 3-phosphoshikimate 1-carboxyvinyltransferase: aroA (Len3610_05870).
7. 5-O-(1-Carboxyvinyl)-3-phosphoshikimate <=> Chorismate. Reaction R01714.

Leucine biosynthesis, 2-oxoisovalerate => 2-oxoisocaproate (module M00432, complete in this genome)
1. 3-Methyl-2-oxobutanoic acid + Acetyl-CoA <=> alpha-Isopropylmalate. alpha-Isopropylmalate + CoA <=> Acetyl-CoA + 3-Methyl-2-oxobutanoic acid + H2O (R01213, EC 2.3.3.13). Catalysed by 2-isopropylmalate synthase: Len3610_11165.
2. alpha-Isopropylmalate <=> (2R,3S)-3-Isopropylmalate. alpha-Isopropylmalate <=> 2-Isopropylmaleate + H2O (R03968, EC 4.2.1.33). Catalysed by 3-isopropylmalate/(R)-2-methylmalate dehydratase large subunit: leuC (Len3610_11155); 3-isopropylmalate/(R)-2-methylmalate dehydratase small subunit: leuD (Len3610_11150). Then: (2R,3S)-3-Isopropylmalate <=> 2-Isopropylmaleate + H2O (R04001, EC 4.2.1.33). Catalysed by 3-isopropylmalate/(R)-2-methylmalate dehydratase large subunit: leuC; 3-isopropylmalate/(R)-2-methylmalate dehydratase small subunit: leuD.
3. (2R,3S)-3-Isopropylmalate => 4-Methyl-2-oxopentanoate. (2R,3S)-3-Isopropylmalate + NAD+ <=> (2S)-2-Isopropyl-3-oxosuccinate + NADH + H+ (R04426, EC 1.1.1.85). Catalysed by 3-isopropylmalate dehydrogenase: leuB (Len3610_11160). Then: 4-Methyl-2-oxopentanoate + CO2 <=> (2S)-2-Isopropyl-3-oxosuccinate (R01652). Non-enzymatic.

Cysteine biosynthesis, serine => cysteine (module M00021, complete in this genome)
1. L-Serine <=> O-Acetyl-L-serine. L-Serine + Acetyl-CoA <=> O-Acetyl-L-serine + CoA (R00586, EC 2.3.1.30). Catalysed by serine O-acetyltransferase: cysE (Len3610_16305).
2. O-Acetyl-L-serine + Hydrogen sulfide <=> L-Cysteine. O-Acetyl-L-serine + Hydrogen sulfide <=> L-Cysteine + Acetate (R00897, EC 2.5.1.47). Catalysed by cysteine synthase: cysK (Len3610_05545), cysK (Len3610_16155).

Menaquinone biosynthesis, chorismate (+ polyprenyl-PP) => menaquinol (module M00116, partly present)
1. Chorismate <=> Isochorismate. Reaction R01717.
2. Isochorismate <=> 2-Succinyl-5-enolpyruvyl-6-hydroxy-3-cyclohexene-1-carboxylate. Isochorismate + 2-Oxoglutarate <=> 2-Succinyl-5-enolpyruvyl-6-hydroxy-3-cyclohexene-1-carboxylate + CO2 (R08165, EC 2.2.1.9). Catalysed by 2-succinyl-5-enolpyruvyl-6-hydroxy-3-cyclohexene-1-carboxylate synthase: menD (Len3610_09285).
3. 2-Succinyl-5-enolpyruvyl-6-hydroxy-3-cyclohexene-1-carboxylate <=> (1R,6R)-6-Hydroxy-2-succinylcyclohexa-2,4-diene-1-carboxylate. 2-Succinyl-5-enolpyruvyl-6-hydroxy-3-cyclohexene-1-carboxylate <=> (1R,6R)-6-Hydroxy-2-succinylcyclohexa-2,4-diene-1-carboxylate + Pyruvate (R08166, EC 4.2.99.20). Catalysed by 2-succinyl-6-hydroxy-2,4-cyclohexadiene-1-carboxylate synthase: menH (Len3610_09280).
4. (1R,6R)-6-Hydroxy-2-succinylcyclohexa-2,4-diene-1-carboxylate <=> 2-Succinylbenzoate. 2-Succinylbenzoate + H2O <=> (1R,6R)-6-Hydroxy-2-succinylcyclohexa-2,4-diene-1-carboxylate (R04031, EC 4.2.1.113). Catalysed by o-succinylbenzoate synthase: menC (Len3610_00760).
5. 2-Succinylbenzoate <=> 2-Succinylbenzoyl-CoA. Reaction R04030.
6. 2-Succinylbenzoyl-CoA <=> 1,4-Dihydroxy-2-naphthoyl-CoA. 2-Succinylbenzoyl-CoA <=> 1,4-Dihydroxy-2-naphthoyl-CoA + H2O (R07263, EC 4.1.3.36). Catalysed by naphthoate synthase: menB (Len3610_08545), menB (Len3610_09275).
7. 1,4-Dihydroxy-2-naphthoyl-CoA <=> 1,4-Dihydroxy-2-naphthoate. 1,4-Dihydroxy-2-naphthoyl-CoA + H2O <=> 1,4-Dihydroxy-2-naphthoate + CoA (R07262, EC 3.1.2.28). Catalysed by 1,4-dihydroxy-2-naphthoyl-CoA hydrolase: Len3610_09300.
8. 1,4-Dihydroxy-2-naphthoate + all-trans-Polyprenyl diphosphate <=> Demethylmenaquinol. Reaction R10757.
9. Demethylmenaquinol <=> Menaquinol. Demethylmenaquinol + S-Adenosyl-L-methionine <=> Menaquinol + S-Adenosyl-L-homocysteine (R09736, EC 2.1.1.163). Catalysed by demethylmenaquinone methyltransferase / 2-methoxy-6-polyprenyl-1,4-benzoquinol methylase: menG (Len3610_05910).

Histidine biosynthesis, PRPP => histidine (module M00026, partly present)
1. 5-Phospho-alpha-D-ribose 1-diphosphate <=> 1-(5-Phospho-D-ribosyl)-ATP. Reaction R01071.
2. 1-(5-Phospho-D-ribosyl)-ATP <=> Phosphoribosyl-AMP. Reaction R04035.
3. Phosphoribosyl-AMP <=> 5-(5-Phospho-D-ribosylaminoformimino)-1-(5-phosphoribosyl)-imidazole-4-carboxamide. Reaction R04037.
4. 5-(5-Phospho-D-ribosylaminoformimino)-1-(5-phosphoribosyl)-imidazole-4-carboxamide <=> N-(5'-Phospho-D-1'-ribulosylformimino)-5-amino-1-(5''-phospho-D-ribosyl)-4-imidazolecarboxamide (R04640, EC 5.3.1.16). Catalysed by phosphoribosylformimino-5-aminoimidazole carboxamide ribotide isomerase: hisA (Len3610_17685).
5. N-(5'-Phospho-D-1'-ribulosylformimino)-5-amino-1-(5''-phospho-D-ribosyl)-4-imidazolecarboxamide <=> D-erythro-1-(Imidazol-4-yl)glycerol 3-phosphate. N-(5'-Phospho-D-1'-ribulosylformimino)-5-amino-1-(5''-phospho-D-ribosyl)-4-imidazolecarboxamide + L-Glutamine <=> D-erythro-1-(Imidazol-4-yl)glycerol 3-phosphate + 1-(5'-Phosphoribosyl)-5-amino-4-imidazolecarboxamide + L-Glutamate (R04558, EC 4.3.2.10). Catalysed by imidazole glycerol-phosphate synthase subunit HisF: hisF (Len3610_17680); imidazole glycerol-phosphate synthase subunit HisH: hisH (Len3610_17690).
6. D-erythro-1-(Imidazol-4-yl)glycerol 3-phosphate <=> 3-(Imidazol-4-yl)-2-oxopropyl phosphate. D-erythro-1-(Imidazol-4-yl)glycerol 3-phosphate <=> 3-(Imidazol-4-yl)-2-oxopropyl phosphate + H2O (R03457, EC 4.2.1.19). Catalysed by imidazoleglycerol-phosphate dehydratase: hisB (Len3610_17695).
7. 3-(Imidazol-4-yl)-2-oxopropyl phosphate <=> L-Histidinol phosphate. Reaction R03243.
8. L-Histidinol phosphate <=> L-Histidinol. Reaction R03013.
9. L-Histidinol <=> L-Histidinal. L-Histidinol + NAD+ <=> L-Histidinal + NADH + H+ (R03012, EC 1.1.1.23). Catalysed by histidinol dehydrogenase: hisD (Len3610_17700).
10. L-Histidinal <=> L-Histidine. L-Histidinal + H2O + NAD+ <=> L-Histidine + NADH + H+ (R01163, EC 1.1.1.23). Catalysed by histidinol dehydrogenase: hisD.

Heme biosynthesis, plants and bacteria, glutamate => heme (module M00121, partly present)
1. L-Glutamate <=> L-Glutamyl-tRNA(Glu). Reaction R05578.
2. L-Glutamyl-tRNA(Glu) <=> (S)-4-Amino-5-oxopentanoate. Reaction R04109.
3. (S)-4-Amino-5-oxopentanoate <=> 5-Aminolevulinate. 5-Aminolevulinate <=> (S)-4-Amino-5-oxopentanoate (R02272, EC 5.4.3.8). Catalysed by glutamate-1-semialdehyde 2,1-aminomutase: hemL (Len3610_08255).
4. 5-Aminolevulinate <=> Porphobilinogen. 2 5-Aminolevulinate <=> Porphobilinogen + 2 H2O (R00036, EC 4.2.1.24). Catalysed by porphobilinogen synthase: hemB (Len3610_08260).
5. Porphobilinogen <=> Hydroxymethylbilane. 4 Porphobilinogen + H2O <=> Hydroxymethylbilane + 4 Ammonia (R00084, EC 2.5.1.61). Catalysed by hydroxymethylbilane synthase: hemC (Len3610_08270).
6. Hydroxymethylbilane <=> Uroporphyrinogen III. Reaction R03165.
7. Uroporphyrinogen III <=> Coproporphyrinogen III. Uroporphyrinogen III <=> Coproporphyrinogen III + 4 CO2 (R03197, EC 4.1.1.37). Catalysed by uroporphyrinogen decarboxylase: hemE (Len3610_01815).
8. Coproporphyrinogen III <=> Protoporphyrinogen IX. Reaction R03220 or R06895.
9. Protoporphyrinogen IX => Protoporphyrin. Reaction R03222 or R09489 or R12605.
10. Protoporphyrin <=> Heme. Protoporphyrin + Fe2+ <=> Heme + 2 H+ (R00310, EC 4.98.1.1). Catalysed by protoporphyrin/coproporphyrin ferrochelatase: hemH (Len3610_01820).

Lysine biosynthesis, DAP aminotransferase pathway, aspartate => lysine (module M00527, partly present)
1. L-Aspartate <=> 4-Phospho-L-aspartate. Reaction R00480.
2. 4-Phospho-L-aspartate <=> L-Aspartate 4-semialdehyde. L-Aspartate 4-semialdehyde + Orthophosphate + NADP+ <=> 4-Phospho-L-aspartate + NADPH + H+ (R02291, EC 1.2.1.11). Catalysed by aspartate-semialdehyde dehydrogenase: asd (Len3610_05135).
3. L-Aspartate 4-semialdehyde <=> (2S,4S)-4-Hydroxy-2,3,4,5-tetrahydrodipicolinate. L-Aspartate 4-semialdehyde + Pyruvate <=> (2S,4S)-4-Hydroxy-2,3,4,5-tetrahydrodipicolinate + H2O (R10147, EC 4.3.3.7). Catalysed by 4-hydroxy-tetrahydrodipicolinate synthase: dapA (Len3610_14400).
4. (2S,4S)-4-Hydroxy-2,3,4,5-tetrahydrodipicolinate <=> 2,3,4,5-Tetrahydrodipicolinate. Reaction R04198 or R04199.
5. 2,3,4,5-Tetrahydrodipicolinate <=> LL-2,6-Diaminoheptanedioate. Reaction R07613.
6. LL-2,6-Diaminoheptanedioate <=> meso-2,6-Diaminoheptanedioate (R02735, EC 5.1.1.7). Catalysed by diaminopimelate epimerase: Len3610_19120.
7. meso-2,6-Diaminoheptanedioate <=> L-Lysine. meso-2,6-Diaminoheptanedioate <=> L-Lysine + CO2 (R00451, EC 4.1.1.20). Catalysed by diaminopimelate decarboxylase: lysA (Len3610_06140).

Ornithine-ammonia cycle (module M00978, partly present)
1. Ammonia <=> L-Glutamine. ATP + L-Glutamate + Ammonia <=> ADP + Orthophosphate + L-Glutamine (R00253, EC 6.3.1.2). Catalysed by glutamine synthetase: glnA (Len3610_05340), glnA (Len3610_19085).
2. L-Glutamine <=> Carbamoyl phosphate. 2 ATP + L-Glutamine + HCO3- + H2O <=> 2 ADP + Orthophosphate + L-Glutamate + Carbamoyl phosphate (R00575, EC 6.3.5.5). Catalysed by carbamoyl-phosphate synthase large subunit: carB (Len3610_09660); carbamoyl-phosphate synthase small subunit: carA (Len3610_04520).
3. Carbamoyl phosphate <=> L-Citrulline. Carbamoyl phosphate + L-Ornithine <=> Orthophosphate + L-Citrulline (R01398, EC 2.1.3.3). Catalysed by ornithine carbamoyltransferase: argF (Len3610_09655).
4. L-Citrulline <=> N-(L-Arginino)succinate. Reaction R01954.
5. N-(L-Arginino)succinate <=> L-Arginine. N-(L-Arginino)succinate <=> Fumarate + L-Arginine (R01086, EC 4.3.2.1). Catalysed by argininosuccinate lyase: argH (Len3610_09645).
6. L-Arginine <=> CO2 + Ammonia. Reaction R13308.

dTDP-L-Rha biosynthesis, Glc-1P => dTDP-L-Rha (module M00793, partly present)
1. D-Glucose 1-phosphate <=> dTDP-glucose. dTTP + D-Glucose 1-phosphate <=> Diphosphate + dTDP-glucose (R02328, EC 2.7.7.24). Catalysed by glucose-1-phosphate thymidylyltransferase: rfbA (Len3610_10815).
2. dTDP-glucose <=> dTDP-4-oxo-6-deoxy-D-glucose. dTDP-glucose <=> dTDP-4-oxo-6-deoxy-D-glucose + H2O (R06513, EC 4.2.1.46). Catalysed by dTDP-glucose 4,6-dehydratase: rfbB (Len3610_10820).
3. dTDP-4-oxo-6-deoxy-D-glucose <=> dTDP-4-dehydro-beta-L-rhamnose. Reaction R06514.
4. dTDP-4-dehydro-beta-L-rhamnose <=> dTDP-L-rhamnose. Reaction R02777.

Further reactions
  trans,trans-Farnesyl diphosphate <=> Presqualene diphosphate. 2 trans,trans-Farnesyl diphosphate <=> Diphosphate + Presqualene diphosphate (R00702, EC 2.5.1.21). Catalysed by farnesyl-diphosphate farnesyltransferase: Len3610_17185.
  Presqualene diphosphate <=> Squalene. Presqualene diphosphate + NADPH + H+ <=> Diphosphate + Squalene + NADP+ (R02872, EC 2.5.1.21). Catalysed by farnesyl-diphosphate farnesyltransferase: Len3610_17185.
  3-Oxo-OPC8-CoA <=> OPC6-CoA. OPC6-CoA + Acetyl-CoA <=> CoA + 3-Oxo-OPC8-CoA (R07891, EC 2.3.1.16). Catalysed by acetyl-CoA acyltransferase: Len3610_09715, Len3610_17900.
  3-Oxo-OPC6-CoA <=> OPC4-CoA. OPC4-CoA + Acetyl-CoA <=> CoA + 3-Oxo-OPC6-CoA (R07895, EC 2.3.1.16). Catalysed by acetyl-CoA acyltransferase: Len3610_09715, Len3610_17900.
  3-Oxo-OPC4-CoA <=> (+)-7-Isojasmonic acid CoA. (+)-7-Isojasmonic acid CoA + Acetyl-CoA <=> CoA + 3-Oxo-OPC4-CoA (R07899, EC 2.3.1.16). Catalysed by acetyl-CoA acyltransferase: Len3610_09715, Len3610_17900.
  Acetyl-CoA <=> Acetoacetyl-CoA. 2 Acetyl-CoA <=> CoA + Acetoacetyl-CoA (R00238, EC 2.3.1.16). Catalysed by acetyl-CoA acyltransferase: Len3610_09715, Len3610_17900.
  (R)-Mevalonate <=> (R)-5-Phosphomevalonate. ATP + (R)-Mevalonate <=> ADP + (R)-5-Phosphomevalonate (R02245, EC 2.7.1.36). Catalysed by mevalonate kinase: mvk (Len3610_16820).
  Isopentenyl diphosphate <=> Dimethylallyl diphosphate (R01123, EC 5.3.3.2). Catalysed by isopentenyl-diphosphate Delta-isomerase: fni (Len3610_17630).
  Hydrogen peroxide <=> Oxygen. 2 Hydrogen peroxide <=> Oxygen + 2 H2O (R00009, EC 1.11.1.6). Catalysed by catalase: Len3610_17065, Len3610_18110.
  Glycine <=> L-Serine. 5,10-Methylenetetrahydrofolate + Glycine + H2O <=> Tetrahydrofolate + L-Serine (R00945, EC 2.1.2.1). Catalysed by glycine hydroxymethyltransferase: Len3610_13585.
  Glycine <=> Ammonia. Glycine + Tetrahydrofolate + NAD+ <=> 5,10-Methylenetetrahydrofolate + Ammonia + CO2 + NADH + H+ (R01221, EC 1.4.1.27). Catalysed by dihydrolipoyl dehydrogenase: lpdA (Len3610_06380); glycine cleavage system H protein: gcvH (Len3610_09695).
  2-Methoxy-6-all-trans-polyprenyl-1,4-benzoquinol <=> 5-Methoxy-2-methyl-3-(all-trans-polyprenyl)benzene-1,4-diol. S-Adenosyl-L-methionine + 2-Methoxy-6-all-trans-polyprenyl-1,4-benzoquinol <=> S-Adenosyl-L-homocysteine + 5-Methoxy-2-methyl-3-(all-trans-polyprenyl)benzene-1,4-diol (R09737, EC 2.1.1.201). Catalysed by demethylmenaquinone methyltransferase / 2-methoxy-6-polyprenyl-1,4-benzoquinol methylase: menG.
  Anthraniloyl-CoA <=> 2-Methylquinolin-4-ol. Anthraniloyl-CoA + 2 Malonyl-CoA <=> 2-Methylquinolin-4-ol + 3 CO2 + 3 CoA (R12049, EC 2.3.1.-). Catalysed by acyl carrier protein: acpP (Len3610_04725).
